Cysteine and methionine metabolism in Saccharomyces cerevisiae S288C
Subsystem of The Consensus Genome-Scale Metabolic Model of Yeast (hongzhonglu/digital_cell_course), a genome-scale metabolic model of Saccharomyces cerevisiae S288C. It holds 22 reactions and 24 genes.

reaction | equation | compartment | EC | gene rule | PMID
r_0075: 5'-methylthioadenosine phosphorylase | 5'-S-methyl-5'-thioadenosine + phosphate -> adenine + S-methyl-5-thio-alpha-D-ribose 1-phosphate | cytoplasm | 2.4.2.28 | MEU1 | 14506228
r_0087: 5-methylthioribose-1-phosphate isomerase | S-methyl-5-thio-alpha-D-ribose 1-phosphate <-> S-methyl-5-thio-D-ribulose 1-phosphate | cytoplasm | - | MRI1 | 14506228
r_0086: 5-methylthio-5-deoxy-D-ribulose 1-phosphate dehydratase | S-methyl-5-thio-D-ribulose 1-phosphate -> 5-(methylsulfanyl)-2,3-dioxopentyl phosphate + H2O | cytoplasm | - | MDE1 | 14506228
r_0013: 2,3-diketo-5-methylthio-1-phosphopentane degradation reaction | 5-(methylsulfanyl)-2,3-dioxopentyl phosphate + 3 H2O -> 4-methylthio-2-oxobutanoate + formate + 6 H+ + phosphate | cytoplasm | 1.13.11.54, 3.1.3.77 | UTR4 and ADI1 | 14506228
r_0026: 2-keto-4-methylthiobutyrate transamination | 4-methylthio-2-oxobutanoate + L-glutamate -> 2-oxoglutarate + L-methionine | cytoplasm | - | BAT1 or BAT2 or ARO8 or ARO9 | 14506228
r_4355: 2-aminobutanoate:2-oxoglutarate aminotransferase | 2-oxobutanoate + L-glutamate <-> 2-oxoglutarate + 2-aminobutanoate | cytoplasm | 2.6.1.42 | - | -
r_0726: methionine adenosyltransferase | ATP + H2O + L-methionine -> diphosphate + phosphate + S-adenosyl-L-methionine | cytoplasm | 2.5.1.6 | SAM2 or SAM1 | 194884
r_0359: diphthine synthase | 2-(3-amino-3-carboxypropyl)-L-histidine + S-adenosyl-L-methionine -> 2-[3-carboxy-3-(methylammonio)propyl]-L-histidine + H+ + S-adenosyl-L-homocysteine | cytoplasm | 2.1.1.314 | DPH5 | 1508200
r_0144: adenosylhomocysteinase | H2O + S-adenosyl-L-homocysteine -> adenosine + L-homocysteine | cytoplasm | 3.3.1.1 | SAH1 | 15556636
r_0085: 5-methyltetrahydropteroyltriglutamate-homocysteine S-methyltransferase | 5-methyltetrahydropteroyltri-L-glutamic acid + L-homocysteine -> L-methionine + tetrahydropteroyltri-L-glutamic acid | cytoplasm | 2.1.1.14 | MET6 | 3542720
r_4202: L-methionine:oxidized-thioredoxin S-oxidoreductase | H2O + L-methionine + TRX1 disulphide <-> H+ + TRX1 + L-Methionine S-oxide | cytoplasm | 1.8.4.14 | YKL069W | -
r_4397: N-Acyl-Aliphatic-L-Amino Acid Amidohydrolase | H2O + N(alpha)-acetyl-L-methionine <-> acetate + L-methionine | cytoplasm | 3.5.1.14 | - | -
r_0544: homocysteine S-methyltransferase | L-homocysteine + S-adenosyl-L-methionine -> H+ + L-methionine + S-adenosyl-L-homocysteine | cytoplasm | 2.1.1.10 | MHT1 or SAM4 | 11013242
r_0727: methionine synthase | 5-methyltetrahydrofolate + L-homocysteine -> L-methionine + THF | cytoplasm | 2.1.1.14 | MET6 | 16083849
r_4325: Iron sulfur cluster assembly protein 2, mitochondrial (Iron sulfur cluster scaffold protein 2) | S-sulfanyl-[L-cysteine desulfurase] + [disordered-form [Fe-S] cluster scaffold protein] -> S-sulfanyl-[cysteine desulfurase]-[disordered-form scaffold protein] complex | mitochondrion | - | ISU2 or ISU1 | -
r_4374: 3-Sulfino-L-alanine 4-carboxy-lyase | H2O + 3-sulfino-L-alanine -> H+ + L-alanine + sulphite | cytoplasm | 3.13.1.- | - | -
r_4380: Amino-Acid N-Acetyltransferase | CoA + H+ + N-acetyl-L-cysteine <-> acetyl-CoA + L-cysteine | cytoplasm | - | - | -
r_0549: homoserine O-trans-acetylase | acetyl-CoA + L-homoserine -> CoA + O-acetyl-L-homoserine | cytoplasm | 2.3.1.31 | MET2 | 16232856
r_0813: O-acetylhomoserine (thiol)-lyase | hydrogen sulfide + O-acetyl-L-homoserine -> acetate + L-homocysteine | cytoplasm | 2.5.1.47, 2.5.1.49 | MET17 | 15042590
r_0815: O-succinylhomoserine lyase (L-cysteine) | L-cysteine + O-succinyl-L-homoserine <-> H+ + L-cystathionine + succinate | cytoplasm | 4.4.1.1 | HSU1 or YML082W or CYS3 | 8511969
r_0310: cystathionine g-lyase | H2O + L-cystathionine -> 2-oxobutanoate + ammonium + L-cysteine | cytoplasm | 4.4.1.1 | CYS3 | 1577698
r_4411: L-cysteate bisulfite-lyase (deaminating) | H2O + L-cysteate -> ammonium + H+ + pyruvate + sulphite | cytoplasm | 4.4.1.25 | - | -